KBase model GCF_000022565.1: Transport
Organism: Acidobacterium capsulatum ATCC 51196
40 reactions and 26 genes.
The model file names no subsystems; reactions are grouped by the subsystem or pathway that their identifiers have in BiGG, VMH, KEGG or MetaCyc, so a group may be only a fragment of its pathway.

- H2O [cytosol] + ATP [cytosol] + Pb [cytosol] → ADP [cytosol] + Phosphate [cytosol] + H+ [cytosol] + Pb [extracellular space]. Lead (Pb+2) ABC transporter, encoded by ACP_RS05730 and ACP_RS05790 and ACP_RS00580 and ACP_RS07230.
- H2O [cytosol] + ATP [cytosol] + L-alanylglycine [extracellular space] → ADP [cytosol] + Phosphate [cytosol] + H+ [cytosol] + L-alanylglycine [cytosol]. oligopeptide-transporting ATPase (EC 3.6.3.23, 3.A.1.5.-), encoded by ACP_RS09235 or ACP_RS03450.
- H2O [cytosol] + ATP [cytosol] + ala-L-Thr-L [extracellular space] → ADP [cytosol] + Phosphate [cytosol] + H+ [cytosol] + ala-L-Thr-L [cytosol]. Dipeptide transport via ABC system (ala-thr) (EC 3.A.1.5.-), encoded by ACP_RS09235 or ACP_RS03450.
- H2O [cytosol] + ATP [cytosol] + ala-L-glu-L [extracellular space] → ADP [cytosol] + Phosphate [cytosol] + H+ [cytosol] + ala-L-glu-L [cytosol]. Dipeptide transport via ABC system (ala-glu) (EC 3.A.1.5.-), encoded by ACP_RS09235 or ACP_RS03450.
- H2O [cytosol] + ATP [cytosol] + Cys-Gly [extracellular space] → ADP [cytosol] + Phosphate [cytosol] + H+ [cytosol] + Cys-Gly [cytosol]. oligopeptide-transporting ATPase (EC 3.6.3.23, 3.A.1.5.-), encoded by ACP_RS09235 or ACP_RS03450.
- NH3 [extracellular space] ⇌ NH3 [cytosol]. Ammonia transport via diffusion, encoded by ACP_RS06005 and ACP_RS04395 and ACP_RS05985.
- H2O [cytosol] + ATP [cytosol] + Ni2+ [extracellular space] → ADP [cytosol] + Phosphate [cytosol] + H+ [cytosol] + Ni2+ [cytosol]. nickel transport via ABC system (EC 3.6.3.24, 7.2.2.i), encoded by ACP_RS12515.
- H2O [cytosol] + ATP [cytosol] + Gly-Met [extracellular space] → ADP [cytosol] + Phosphate [cytosol] + H+ [cytosol] + Gly-Met [cytosol]. oligopeptide-transporting ATPase (EC 3.6.3.23, 3.A.1.5.-), encoded by ACP_RS09235 or ACP_RS03450.
- 0.5 O2 [cytosol] + 2.5 H+ [cytosol] + Ubiquinol-8 [cytosol] → H2O [cytosol] + 2.5 H+ [extracellular space] + Ubiquinone-8 [cytosol]. cytochrome oxidase bo3 (ubiquinol-8: 2.5 protons), encoded by (ACP_RS02285 and ACP_RS02280) or ACP_RS00520 or ACP_RS11610.
- H2O [cytosol] + ATP [cytosol] + Choline sulfate [extracellular space] → ADP [cytosol] + Phosphate [cytosol] + H+ [cytosol] + Choline sulfate [cytosol]. Choline ABC transport, encoded by ACP_RS03020.
- H2O [cytosol] + ATP [cytosol] + ala-L-asp-L [extracellular space] → ADP [cytosol] + Phosphate [cytosol] + H+ [cytosol] + ala-L-asp-L [cytosol]. oligopeptide-transporting ATPase (EC 3.6.3.23, 3.A.1.5.-), encoded by ACP_RS09235 or ACP_RS03450.
- H2O [cytosol] + ATP [cytosol] + Gly-Phe [extracellular space] → ADP [cytosol] + Phosphate [cytosol] + H+ [cytosol] + Gly-Phe [cytosol]. Gly-Phe ABC transporters (EC 3.A.1.5.-), encoded by ACP_RS09235 or ACP_RS03450.
- H2O [cytosol] + ATP [cytosol] + Gly-Cys [extracellular space] → ADP [cytosol] + Phosphate [cytosol] + H+ [cytosol] + Gly-Cys [cytosol]. Gly-Cys ABC transporters (EC 3.A.1.5.-), encoded by ACP_RS09235 or ACP_RS03450.
- H2O [cytosol] + ATP [cytosol] + Gly-Gln [extracellular space] → ADP [cytosol] + Phosphate [cytosol] + H+ [cytosol] + Gly-Gln [cytosol]. oligopeptide-transporting ATPase (EC 3.6.3.23, 3.A.1.5.-), encoded by ACP_RS09235 or ACP_RS03450.
- H+ [extracellular space] + D-Galactonate [extracellular space] ⇌ H+ [cytosol] + D-Galactonate [cytosol]. D-galactonate transport via proton symport, reversible, encoded by ACP_RS09085.
- H2O [cytosol] + ATP [cytosol] + Mg [extracellular space] → ADP [cytosol] + Phosphate [cytosol] + H+ [cytosol] + Mg [cytosol]. Mg2+-importing ATPase (EC 3.6.3.2, 7.2.2.m), no gene assigned.
- H2O [cytosol] + ATP [cytosol] + Thyminose [extracellular space] → ADP [cytosol] + Phosphate [cytosol] + H+ [cytosol] + Thyminose [cytosol]. monosaccharide-transporting ATPase (EC 3.6.3.17), encoded by ACP_RS16915.
- Zn2+ [cytosol] + H+ [extracellular space] + K+ [extracellular space] ⇌ Zn2+ [extracellular space] + H+ [cytosol] + K+ [cytosol]. ZN2t4, encoded by ACP_RS12640.
- H2O [cytosol] + ATP [cytosol] + Gly-Tyr [extracellular space] → ADP [cytosol] + Phosphate [cytosol] + H+ [cytosol] + Gly-Tyr [cytosol]. Gly-Try ABC transporters (EC 3.A.1.5.-), encoded by ACP_RS09235 or ACP_RS03450.
- H+ [cytosol] + Na+ [extracellular space] ⇌ H+ [extracellular space] + Na+ [cytosol]. Proton sodium antiport, encoded by (ACP_RS11215 and ACP_RS05995) or (ACP_RS11215 and ACP_RS05995).
- Cl- [cytosol] ⇌ Cl- [extracellular space]. chlorideion transport out via diffusion, encoded by ACP_RS02245.
- H2O [cytosol] + ATP [cytosol] + Ala-Leu [extracellular space] → ADP [cytosol] + Phosphate [cytosol] + H+ [cytosol] + Ala-Leu [cytosol]. oligopeptide-transporting ATPase (EC 3.6.3.23, 3.A.1.5.-), encoded by ACP_RS09235 or ACP_RS03450.
- H+ [extracellular space] + K+ [extracellular space] + Cd2+ [cytosol] ⇌ H+ [cytosol] + K+ [cytosol] + Cd2+ [extracellular space]. cadminum transport out via antiport, encoded by ACP_RS12640.
- H2O [cytosol] + ATP [cytosol] + gly-asp-L [extracellular space] → ADP [cytosol] + Phosphate [cytosol] + H+ [cytosol] + gly-asp-L [cytosol]. oligopeptide-transporting ATPase (EC 3.6.3.23), encoded by ACP_RS09235 or ACP_RS03450.
- H2O [cytosol] + ATP [cytosol] + gly-pro-L [extracellular space] → ADP [cytosol] + Phosphate [cytosol] + H+ [cytosol] + gly-pro-L [cytosol]. Dipeptide transport via ABC system (gly-pro-L) (EC 3.A.1.5.-), encoded by ACP_RS09235 or ACP_RS03450.
- Sulfate [extracellular space] + H+ [extracellular space] ⇌ Sulfate [cytosol] + H+ [cytosol]. sulfate transport in via proton symport (EC 2.A.53.-.-), encoded by ACP_RS08875.
- 0.5 O2 [cytosol] + 6 H+ [cytosol] + 2 Cytochrome c2+ [cytosol] ⇌ H2O [cytosol] + 4 H+ [extracellular space] + 2 Cytochrome c3+ [cytosol]. cytochrome-c oxidase (H+/e- = 2) (EC 1.9.3.1), encoded by ACP_RS11585 and ACP_RS11590 and ACP_RS11595.
- H2O [cytosol] + ATP [cytosol] + D-Ribose [cytosol] → ADP [cytosol] + Phosphate [cytosol] + H+ [cytosol] + D-Ribose [extracellular space]. D-ribose transport out via ABC system (EC 3.A.1.2.-), encoded by ACP_RS16915.
- H2O [cytosol] + ATP [cytosol] + Gly-Leu [extracellular space] → ADP [cytosol] + Phosphate [cytosol] + H+ [cytosol] + Gly-Leu [cytosol]. Gly-Leu ABC transporters (EC 3.A.1.5.-), encoded by ACP_RS09235 or ACP_RS03450.
- H2O [cytosol] + ATP [cytosol] + BIOT [extracellular space] → ADP [cytosol] + Phosphate [cytosol] + H+ [cytosol] + BIOT [cytosol]. Biotin ABC transporter, encoded by ACP_RS00690.
- O2 [extracellular space] ⇌ O2 [cytosol]. O2 transport via diffusion, no gene assigned.
- H2O [cytosol] + ATP [cytosol] + gly-glu-L [extracellular space] → ADP [cytosol] + Phosphate [cytosol] + H+ [cytosol] + gly-glu-L [cytosol]. Dipeptide transport via ABC system (gly-glu), encoded by ACP_RS09235 or ACP_RS03450.
- H2O [cytosol] + ATP [cytosol] + Ala-Gln [extracellular space] → ADP [cytosol] + Phosphate [cytosol] + H+ [cytosol] + Ala-Gln [cytosol]. oligopeptide-transporting ATPase (EC 3.6.3.23, 3.A.1.5.-), encoded by ACP_RS09235 or ACP_RS03450.
- H2O [cytosol] + ATP [cytosol] + met-L-ala-L [extracellular space] → ADP [cytosol] + Phosphate [cytosol] + H+ [cytosol] + met-L-ala-L [cytosol]. Dipeptide transport via ABC system (met-ala) (EC 3.A.1.5.-), encoded by ACP_RS09235 or ACP_RS03450.
- H2O [cytosol] + ATP [cytosol] + gly-asn-L [extracellular space] → ADP [cytosol] + Phosphate [cytosol] + H+ [cytosol] + gly-asn-L [cytosol]. Dipeptide transport via ABC system (gly-asn) (EC 3.A.1.5.-), encoded by ACP_RS09235 or ACP_RS03450.
- H2O [cytosol] + ATP [cytosol] + Ala-His [extracellular space] → ADP [cytosol] + Phosphate [cytosol] + H+ [cytosol] + Ala-His [cytosol]. oligopeptide-transporting ATPase (EC 3.6.3.23, 3.A.1.5.-), encoded by ACP_RS09235 or ACP_RS03450.
- CO2 [extracellular space] ⇌ CO2 [cytosol]. CO2 transporter via diffusion, no gene assigned.
- Co2+ [extracellular space] → Co2+ [cytosol]. cobalt transport in/out via permease (no H+), no gene assigned.
- H2O [cytosol] + ATP [cytosol] + Cu2+ [extracellular space] → ADP [cytosol] + Phosphate [cytosol] + Cu2+ [cytosol] + H+ [cytosol]. Copper transport via ABC system, encoded by ACP_RS00580 and ACP_RS05790 and ACP_RS05730 and ACP_RS07230.
- H2O [cytosol] + ATP [cytosol] + Cu2+ [cytosol] → ADP [cytosol] + Phosphate [cytosol] + Cu2+ [extracellular space] + H+ [cytosol]. Copper-transporting ATPase (EC 3.6.3.-, 3.6.3.4, 3.A.3.-.-), encoded by ACP_RS05730 and ACP_RS05790 and ACP_RS00580 and ACP_RS07230.